Organism: Saccharomyces cerevisiae S288C
Source: YMDB

## Reactions of these enzymes among the pathway's metabolites
1. PA(12:0/12:0) + Hydrogen Ion + Cytidine triphosphate => Pyrophosphate + CDP-DG(12:0/12:0); enzyme: Phosphatidate cytidylyltransferase (CDS1), Phosphatidate cytidylyltransferase, mitochondrial (TAM41)
2. CDP-DG(12:0/12:0) + Glycerol 3-phosphate => PGP(12:0/12:0) + Hydrogen Ion + Cytidine monophosphate; enzyme: CDP-diacylglycerol--glycerol-3-phosphate 3-phosphatidyltransferase (PGS1)
3. PGP(12:0/12:0) + Water => Phosphate + PG(12:0/12:0); enzyme: Phosphatidylglycerophosphatase GEP4, mitochondrial (GEP4)
4. PG(12:0/12:0) + CDP-DG(22:0/24:0) => Cytidine monophosphate + Hydrogen Ion + CL(12:0/12:0/22:0/24:0); enzyme: Cardiolipin synthase (CRD1)
5. CL(12:0/12:0/22:0/24:0) => 1-MLCL(0:0/12:0/12:0/22:0); enzyme: Cld1p (N1P9W4)
6. 2-MLCL(12:0/12:0/22:0/0:0) => CL(12:0/12:0/22:0/24:0); enzyme: Taz1p (N1NWI7)

## Proteins
Probable 1-acyl-sn-glycerol-3-phosphate acyltransferase (SLC1, YDL052C, P33333); Glycerol-3-phosphate O-acyltransferase 1 (GPT1, YBL011W, P32784); Glycerol-3-phosphate O-acyltransferase 2 (GPT2, YKR067W, P36148); Lysophospholipid acyltransferase (ALE1, YOR175C, Q08548); CDP-diacylglycerol--glycerol-3-phosphate 3-phosphatidyltransferase (PGS1, YCL004W, P25578); Phosphatidate cytidylyltransferase (CDS1, YBR029C, P38221); Cardiolipin synthase (CRD1, YDL142C, Q07560); Lipase 5 (TGL5, YOR081C, Q12043); Lipase 4 (TGL4, YKR089C, P36165); Phosphatidylglycerophosphatase GEP4, mitochondrial (GEP4, YHR100C, P38812); Taz1p (N1NWI7); Cld1p (N1P9W4); Mitochondrial distribution and morphology protein 35 (MDM35, YKL053C-A, O60200); Mitochondrial distribution and morphology protein 10 (MDM10, YAL010C, P18409); Maintenance of mitochondrial morphology protein 1 (MMM1, YLL006W, P41800); Mitochondrial distribution and morphology protein 34 (MDM34, YGL219C, P53083); Phosphatidate cytidylyltransferase, mitochondrial (TAM41, YGR046W, P53230); Protein UPS1, mitochondrial (UPS1, YLR193C, Q05776); Lysophosphatidic acid:oleoyl-CoA acyltransferase 1 (LOA1, YPR139C, Q06508); Mitochondrial distribution and morphology protein 12 (MDM12, YOL009C, Q92328)

## Metabolites
Coenzyme A; Glycerol 3-phosphate; Pyrophosphate; LPA(16:0/0:0); Cytidine triphosphate; Palmityl-CoA; Dihydroxyacetone phosphate; Cytidine monophosphate; NADPH; NADP; hexadec-2-enoyl-CoA; palmitoyl-CoA; hydron; water; phosphate; PA(16:0/16:1(9Z)); CL(12:0/12:0/22:0/24:0); 1-MLCL(0:0/12:0/12:0/22:0); 2-MLCL(12:0/12:0/22:0/0:0); CDP-DG(12:0/12:0); CDP-DG(22:0/24:0); PA(12:0/12:0); PG(12:0/12:0); Glycerone phosphate; PGP(12:0/12:0)

Pathway: Cardiolipin Biosynthesis CL(12:0/12:0/22:0/24:0) (PW006092)